One subsystem of SRR9220717.asm1 (Gibbons-Lab/2021_microbiome_course_data), a genome-scale metabolic model of an organism or community that the file does not name: 11 reactions and 10 genes.
The model file names no subsystems; reactions are grouped by the subsystem or pathway that their identifiers have in BiGG, VMH, KEGG or MetaCyc, so a group may be only a fragment of its pathway.

1. DGTP:pyruvate 2-O-phosphotransferase, cytosol, EC 2.7.1.40
   DGDP + H+ + Phosphoenolpyruvate => DGTP + Pyruvate  (cytosol)
   Genes: k141_215_247 or k141_215_65

2. Allantoin transport in via proton symport
   Allantoin [extracellular space] + H+ [extracellular space] => Allantoin [cytosol] + H+ [cytosol]
   Genes: k141_186_2

3. ANTDR
   ATP + Reduced FMN => DATP + FMN C17H19N4O9P + H2O  (cytosol)
   Genes: k141_36_35

4. Deoxyguanosine kinase, EC 2.7.1.113, 2.7.1.145, 2.7.1.74
   ATP + Deoxyguanosine => ADP + DGMP + H+  (cytosol)
   Genes: k141_121_9

5. GDPDPKE
   ATP + GTP + 6 H+ => AMP + PppGpp  (cytosol)
   Genes: k141_121_7

6. GDTPR
   H2O + PppGpp => 8 H+ + Phosphate + Guanosine 3',5'-bis(diphosphate)  (cytosol)
   Genes: k141_102_6

7. PPGPPDPE
   H2O + PppGpp => GTP + 7 H+ + Diphosphate  (cytosol)
   Genes: k141_121_7

8. Ribosylpyrimidine nucleosidase, EC 3.2.2.1, 3.2.2.8
   Guanosine + H2O => Guanine + D-Ribose  (cytosol)
   Genes: k141_138_95 or k141_212_83

9. Nucleoside diphosphate kinase  ATPIDP, EC 2.7.4.6
   ATP + IDP <=> ADP + ITP  (cytosol)
   Genes: k141_0_70

10. RNTR2_2
   Reduced FMN + GTP => DGTP + FMN C17H19N4O9P + H2O  (cytosol)
   Genes: k141_36_35

11. DATP:pyruvate O2-phosphotransferase Purine metabolism EC:2.7.1.40
   DADP + H+ + Phosphoenolpyruvate => DATP + Pyruvate  (cytosol)
   Genes: k141_215_65

Subsystem: Purine metabolism